Amino sugar and nucleotide sugar metabolism - Wolbachia endosymbiont of Ostrinia scapulalis
KEGG pathway wek00520
Organism: Wolbachia endosymbiont of Ostrinia scapulalis (Prokaryotes > Bacteria > Alphaproteobacteria > Wolbachia)
Genes are placed on KEGG's reference pathway by orthology. The organism may not use every step.
Class: Metabolism > Glycan biosynthesis and metabolism

[UDP-MurNAc biosynthesis, Fru-6P => UDP-MurNAc (module M00995, partly present)]
Step 1: D-Fructose 6-phosphate => D-Glucosamine 6-phosphate. L-Glutamine + D-Fructose 6-phosphate <=> L-Glutamate + D-Glucosamine 6-phosphate (R00768, EC 2.6.1.16). Catalysed by glutamine---fructose-6-phosphate transaminase (isomerizing): glmS (M1L26_000413).
Step 2: D-Glucosamine 6-phosphate <=> alpha-D-Glucosamine 1-phosphate. Reaction R02060. No gene is listed for this step.
Step 3: alpha-D-Glucosamine 1-phosphate => N-Acetyl-alpha-D-glucosamine 1-phosphate. Acetyl-CoA + alpha-D-Glucosamine 1-phosphate <=> CoA + N-Acetyl-alpha-D-glucosamine 1-phosphate (R05332, EC 2.3.1.157). Catalysed by bifunctional UDP-N-acetylglucosamine pyrophosphorylase / glucosamine-1-phosphate N-acetyltransferase: M1L26_000312.
Step 4: N-Acetyl-alpha-D-glucosamine 1-phosphate => UDP-N-acetyl-alpha-D-glucosamine. UTP + N-Acetyl-alpha-D-glucosamine 1-phosphate <=> Diphosphate + UDP-N-acetyl-alpha-D-glucosamine (R00416, EC 2.7.7.23). Catalysed by bifunctional UDP-N-acetylglucosamine pyrophosphorylase / glucosamine-1-phosphate N-acetyltransferase: M1L26_000312.
Step 5: UDP-N-acetyl-alpha-D-glucosamine => UDP-N-acetyl-3-(1-carboxyvinyl)-D-glucosamine. Phosphoenolpyruvate + UDP-N-acetyl-alpha-D-glucosamine <=> UDP-N-acetyl-3-(1-carboxyvinyl)-D-glucosamine + Orthophosphate (R00660, EC 2.5.1.7). Catalysed by UDP-N-acetylglucosamine 1-carboxyvinyltransferase: murA (M1L26_001101).
Step 6: UDP-N-acetyl-3-(1-carboxyvinyl)-D-glucosamine => UDP-N-acetylmuramate. UDP-N-acetylmuramate + NAD+ <=> UDP-N-acetyl-3-(1-carboxyvinyl)-D-glucosamine + NADH + H+ (R03191, EC 1.3.1.98). Catalysed by UDP-N-acetylmuramate dehydrogenase: murB (M1L26_000758). Alternatively: UDP-N-acetylmuramate + NADP+ <=> UDP-N-acetyl-3-(1-carboxyvinyl)-D-glucosamine + NADPH + H+ (R03192, EC 1.3.1.98). Catalysed by UDP-N-acetylmuramate dehydrogenase: murB.

[Further reactions]
UDP-glucose => UDP-glucuronate. UDP-glucose + H2O + 2 NAD+ <=> UDP-glucuronate + 2 NADH + 2 H+ (R00286, EC 1.1.1.22). Catalysed by UDPglucose 6-dehydrogenase: M1L26_000214.
D-Mannose 6-phosphate <=> D-Mannose 1-phosphate (R01818, EC 5.4.2.8). Catalysed by phosphomannomutase: M1L26_000306.
